One subsystem of AGORA2 Staphylococcus aureus M0404, a genome-scale metabolic model of Staphylococcus aureus M0404, version 2.01: 8 reactions and 8 genes.

reaction | equation | compartment | EC | gene rule | PMID
L-alanine dehydrogenase | L-alanine + H2O + NAD+ => H+ + NADH + Ammonium + Pyruvate | cytosol | 1.4.1.1 | 1224929.3.1104.peg or 1224929.3.1445.peg | -
Alanine Racemase | L-alanine <=> D-alanine | cytosol | 5.1.1.1 | 1224929.3.1790.peg | -
D-alanine--D-alanine ligase (EC 6.3.2.4) | 2 D-alanine + ATP => ADP + D-Alanyl-D-alanine + H+ + phosphate | cytosol | 6.3.2.4 | - | -
Argininosuccinate Lyase | N(omega)-(L-Arginino)succinate <=> L-arginine + Fumarate | cytosol | 4.3.2.1 | 1224929.3.1644_25.peg or 1224929.3.625_26.peg | -
Argininosuccinate Synthase | L-aspartate + ATP + L-citrulline => AMP + N(omega)-(L-Arginino)succinate + H+ + Diphosphate | cytosol | 6.3.4.5 | 1224929.3.626_23.peg | -
Asparagine Synthase (Glutamine-Hydrolysing) | L-aspartate + ATP + L-glutamine + H2O => AMP + L-asparagine + L-glutamate + H+ + Diphosphate | cytosol | 6.3.5.4 | - | -
L-Asparagine Amidohydrolase / Cyanoamino Acid Metabolism / Nitrogen Metabolism Ec:3.5.1.1 Ec:3.5.1.38 | L-asparagine + H2O => L-aspartate + Ammonium | cytosol | 3.5.1.38 | 1224929.3.1143_15.peg | -
Aspartate Transaminase | 2-Oxoglutarate + L-aspartate <=> L-glutamate + Oxaloacetate | cytosol | 2.6.1.1 | 1224929.3.1673.peg | -

Subsystem: Alanine and aspartate metabolism